Organism: Bos taurus
Category: Metabolite Pathway / Metabolic
Propagated by homology from SMP0024530

Description:
A triglyceride (TG, triacylglycerol, TAG, or triacylglyceride) is an ester derived from glycerol and three fatty acids. Triglycerides are the main constituents of body fat in humans and other animals, as well as vegetable fat. They are also present in the blood to enable the bidirectional transference of adipose fat and blood glucose from the liver, and are a major component of human skin oils. (Wikipedia) De novo biosynthesis of triglycerides is also known as the phosphatidic acid pathway, and it is mainly associated with the liver and adipose tissue. All membrane-localized enzymes are coloured dark green in the image. First, dihydroxyacetone phosphate (or glycerone phosphate) from glycolysis is used by the cytosolic enzyme glycerol-3-phosphate dehydrogenase [NAD(+)] to synthesize sn-glycerol 3-phosphate. Second, the mitochondrial outer membrane enzyme glycerol-3-phosphate acyltransferase esterifies an acyl-group to the sn-1 position of sn-glycerol 3-phosphate to form 1-acyl-sn-glycerol 3-phosphate (lysophosphatidic acid or LPA). The next three steps are localized to the endoplasmic reticulum membrane. The enzyme 1-acyl-sn-glycerol-3-phosphate acyltransferase converts LPA into phosphatidic acid (1,2-diacyl-sn-glycerol 3-phosphate) by esterifying an acyl-group to the sn-2 position of the glycerol backbone. Next, magnesium-dependent phosphatidate phosphatase catalyzes the conversion of phosphatidic acid into diacylglycerol. Last, the enzyme diacylglycerol O-acyltransferase synthesizes triacylglycerol from diacylglycerol and a fatty acyl-CoA.

Reactions among these elements:
1. Dihydroxyacetone phosphate + NADH => Glycerol 3-phosphate + NAD; catalysed by Glycerol-3-phosphate dehydrogenase [NAD(+)], cytoplasmic (GPD1)
2. γ-Linolenoyl-CoA + Glycerol 3-phosphate => Coenzyme A + LysoPA(18:3(6Z,9Z,12Z)/0:0); catalysed by Glycerol-3-phosphate acyltransferase (GNPAT)
3. LysoPA(18:3(6Z,9Z,12Z)/0:0) + cis-Vaccenoyl-CoA => Coenzyme A + PA(18:3(6Z,9Z,12Z)/18:1(11Z)); catalysed by 1-Acyl-sn-glycerol-3-phosphate acyltransferase
4. PA(18:3(6Z,9Z,12Z)/18:1(11Z)) + Water => DG(18:3(6Z,9Z,12Z)/18:1(11Z)/0:0) + Phosphate; catalysed by Phosphatidate phosphatase
5. DG(18:3(6Z,9Z,12Z)/18:1(11Z)/0:0) + Eicosatetraenoyl-CoA => TG(18:3(6Z,9Z,12Z)/18:1(11Z)/20:4(8Z,11Z,14Z,17Z)) + Coenzyme A; catalysed by Diacylglycerol O-acyltransferase

Proteins:
Glycerol-3-phosphate dehydrogenase [NAD(+)], cytoplasmic (GPD1, Q5EA88)

Metabolites:
cis-Vaccenoyl-CoA; Coenzyme A; DG(18:3(6Z,9Z,12Z)/18:1(11Z)/0:0); Dihydroxyacetone phosphate; Eicosatetraenoyl-CoA; Glycerol 3-phosphate; Hydrogen Ion; LysoPA(18:3(6Z,9Z,12Z)/0:0); NAD; NADH; PA(18:3(6Z,9Z,12Z)/18:1(11Z)); Phosphate; TG(18:3(6Z,9Z,12Z)/18:1(11Z)/20:4(8Z,11Z,14Z,17Z)); Water; γ-Linolenoyl-CoA

References:
PMID 16305752, PMID 16276094, PMID 11860120, PMID 19393038, PMID 11827942, PMID 12077321

Pathway: De Novo Triacylglycerol Biosynthesis TG(18:3(6Z,9Z,12Z)/18:1(11Z)/20:4(8Z,11Z,14Z,17Z)) (SMP0156917, PW158586)